AGORA2 Bacillus mycoides VDM022: Fatty acid biosynthesis
Organism: Bacillus mycoides VDM022
3 reactions and 2 genes.

- 3-Hydroxy-OPC4-CoA + Nicotinamide adenine dinucleotide <-> 3-Oxo-OPC4-CoA + proton + Nicotinamide adenine dinucleotide - reduced in the cytosol. 3-Hydroxy-OPC4-CoA :NAD+ Oxidoreductase, encoded by WP_002184714.1 or IKM_RS02765.
- 3-Hydroxy-OPC6-CoA + Nicotinamide adenine dinucleotide <-> 3-Oxo-OPC6-CoA + proton + Nicotinamide adenine dinucleotide - reduced in the cytosol. 3-Hydroxy-OPC6-CoA:NAD+ Oxidoreductase, encoded by IKM_RS02765 or WP_002184714.1.
- 3-Hydroxy-OPC8-CoA + Nicotinamide adenine dinucleotide <-> 3-Oxo-OPC8-CoA + proton + Nicotinamide adenine dinucleotide - reduced in the cytosol. 3-Hydroxy-OPC8-CoA:NAD+ Oxidoreductase, encoded by WP_002184714.1 or IKM_RS02765.

Genes: WP_002184714.1, IKM_RS02765